Folate biosynthesis in Bacteroidales bacterium KA00251
Subsystem of 1497953.0 (lanl/friendlyNets), a genome-scale metabolic model of Bacteroidales bacterium KA00251. It holds 13 reactions and 10 genes.
The model file names no subsystems; reactions are grouped by the subsystem or pathway that their identifiers have in BiGG, VMH, KEGG or MetaCyc, so a group may be only a fragment of its pathway.

- L-Glutamine + Chorismate <-> ADC + L-Glutamate in the cytosol. chorismate:L-glutamine aminotransferase (EC 2.6.1.85), encoded by WP_156442453.1 or WP_066041231.1.
- ATP + L-Glutamate + Dihydropteroate -> ADP + Phosphate + H+ + Dihydrofolate in the cytosol. 7,8-dihydropteroate:L-glutamate ligase (ADP-forming) (EC 6.3.2.12, 6.3.2.17), encoded by WP_066041166.1 and WP_066041166.1.
- ATP + L-Glutamate + Tetrahydrofolate -> THF-L-glutamate + ADP + Phosphate + H+ in the cytosol. Tetrahydrofolate:L-glutamate gamma-ligase (ADP-forming) (EC 6.3.2.17), encoded by WP_066041166.1.
- H2O + GTP -> Formamidopyrimidine nucleoside triphosphate in the cytosol. GTP 8,9-hydrolase (EC 3.5.4.16), encoded by WP_066042694.1.
- Formamidopyrimidine nucleoside triphosphate + H2O <-> 2,5-Diaminopyrimidine nucleoside triphosphate + Formate + H+ in the cytosol. formamidopyrimidine nucleoside triphosphate amidohydrolase (EC 3.5.4.16), encoded by WP_066042694.1.
- 2,5-Diaminopyrimidine nucleoside triphosphate <-> 2,5-Diamino-6-(5'-triphosphoryl-3',4'-trihydroxy-2'-oxopentyl)- amino-4-oxopyrimidine in the cytosol. 2,5-Diaminopyrimidine nucleoside triphosphate mutase (EC 3.5.4.16), encoded by WP_066042694.1.
- 2,5-Diamino-6-(5'-triphosphoryl-3',4'-trihydroxy-2'-oxopentyl)- amino-4-oxopyrimidine -> 7,8-Dihydroneopterin 3'-triphosphate + H2O in the cytosol. 2-Amino-4-hydroxy-6-(erythro-1,2,3-trihydroxypropyl) dihydropteridine triphosphate hydrolase (EC 3.5.4.16), encoded by WP_066042694.1.
- 3 H2O + 7,8-Dihydroneopterin 3'-triphosphate -> 3 Phosphate + 3 H+ + Dihydroneopterin in the cytosol. 2-Amino-4-hydroxy-6-(erythro-1,2,3-trihydroxypropyl) dihydropteridine triphosphate phosphohydrolase (alkaline optimum) (EC 3.1.3.1), encoded by WP_066041186.1.
- Dihydroneopterin <-> Glycolaldehyde + 6-hydroxymethyl dihydropterin in the cytosol. 2-amino-4-hydroxy-6-(D-erythro-1,2,3-trihydroxypropyl)-7,8-dihydropteridine glycolaldehyde-lyase (EC 4.1.2.25), encoded by WP_066041148.1.
- ATP + 6-hydroxymethyl dihydropterin -> AMP + H+ + 2-Amino-4-hydroxy-6-hydroxymethyl-7-8-dihydropteridinediphosphate in the cytosol. ATP:2-amino-4-hydroxy-6-hydroxymethyl-7,8-dihydropteridine 6'-pyrophosphotransferase (EC 2.7.6.3), encoded by WP_066040027.1 or WP_066040043.1.
- ABEE + 2-Amino-4-hydroxy-6-hydroxymethyl-7-8-dihydropteridinediphosphate -> PPi + H+ + Dihydropteroate in the cytosol. 2-amino-4-hydroxy-6-hydroxymethyl-7,8-dihydropteridine-diphosphate:4-aminobenzoate 2-amino-4-hydroxydihydropteridine-6-methenyltransferase (EC 2.5.1.15), encoded by WP_066040956.1 or WP_066040027.1 or WP_066040043.1.
- ABEE + 6-hydroxymethyl dihydropterin <-> H2O + Dihydropteroate in the cytosol. 2-amino-4-hydroxy-6-hydroxymethyl-7,8-dihydropteridine:4-aminobenzoate 2-amino-4-hydroxydihydropteridine-6-methenyltransferase (EC 2.5.1.15), encoded by WP_066040956.1 or WP_066040027.1 or WP_066040043.1.
- Base Q + 2 NADP <-> 7-Cyano-7-deazaguanine + 2 NADPH + 3 H+ in the cytosol. 7-aminomethyl-7-carbaguanine:NADP+ oxidoreductase (EC 1.7.1.13), encoded by WP_066040644.1.